Biomass Composition in Komagataella pastoris
Subsystem of Pichia pastoris (DTUBiobuilder-2021/Pheast), a genome-scale metabolic model of Komagataella pastoris. It holds 10 reactions and 3 genes.

1. Carbohydrates (mmol/g)
   4.61 1,3-beta-D-Glucan_(C6H10O5)n + 0.026 alpha,alpha-Trehalose_C12H22O11 + 0.458 Glycogen_C24H42O21 => Carbohydrates  (cytosol) Closed in the default model.

2. Biomass (g/gDW)
   35.7 ATP_C10H16N5O13P3 + 35.7 H2O_H2O + 0.37 Protein_C2H4NO2R(C2H2NOR)n + 0.0583 RNA_C10H18O13P2R2(C5H8O6PR)n + 0.0013 DNA_C10H17O8PR2(C5H8O5PR)n + 0.369 Carbohydrates + 0.0756 Lipids => 35.7 ADP_C10H15N5O10P2 + 35.7 Orthophosphate_H3PO4 + Biomass  (cytosol) Closed in the default model.

3. DNA (mmol/g)
   0.82 dGMP_C10H14N5O7P + 1.18 dAMP_C10H14N5O6P + 0.82 dCMP_C9H14N3O7P + 1.18 dTMP_C10H15N2O8P => DNA_C10H17O8PR2(C5H8O5PR)n  (cytosol) Closed in the default model.

4. Free fatty acids (mmol/g)
   5.787 (9Z,12Z,15Z)-Octadecatrienoic acid_C18H30O2 + 4.696 Hexadecanoic acid_C16H32O2 + 0.928 Octadecanoic acid_C18H36O2 + 1.679 (9Z)-Hexadecenoic acid_C16H30O2 + 9.32 (9Z)-Octadecenoic acid_C18H34O2 + 5.787 (9Z,12Z)-Octadecadienoic acid_C18H32O2 => Triacylglycerol_C6H5O6R3  (cytosol) Closed in the default model.

5. Lipids (mmol/g)
   0.572 Triacylglycerol_C6H5O6R3 + 0.16 Phospholipids + 0.268 Sterols => Lipids  (cytosol) Closed in the default model.

6. Phospholipids (mmol/g)
   0.1 1,2-Diacyl-sn-glycerol 3-phosphate_C5H7O8PR2 + 0.1 Phosphatidylserine_C8H12NO10PR2 + 0.201 Cardiolipin_C13H18O17P2R4 + 6.451 Phosphatidylethanolamine_C7H12NO8PR2 + 11.69 Phosphatidylcholine_C10H18NO8PR2 + 0.302 1-Phosphatidyl-D-myo-inositol_C11H17O13PR2 => Phospholipids  (cytosol) Closed in the default model.

7. Polyphosphate synthesis (g/g)
   0.162 Polyphosphate530 + 0.567 Polyphosphate2400 + 0.108 Polyphosphate6500 + 0.162 Polyphosphate30700 => Polyphosphate_(PHO3)n  (vacuole)
   Genes: PAS_chr1-4_0017 or PAS_chr2-2_0420 or PAS_chr2-1_0668 Closed in the default model.

8. Proteins (mmol/g)
   0.943 L-Alanine_C3H7NO2 + 0.819 L-Glutamate_C5H9NO4 + 0.388 L-Aspartate_C4H7NO4 + 0.595 L-Arginine_C6H14N4O2 + 0.388 L-Asparagine_C4H8N2O3 + 0.819 L-Glutamine_C5H10N2O3 + 0.135 L-Ornithine_C5H12N2O2 + 0.324 L-Proline_C5H9NO2 + 0.559 L-Lysine_C6H14N2O2 + 0.629 Glycine_C2H5NO2 + 0.493 L-Valine_C5H11NO2 + 0.617 L-Leucine_C6H13NO2 + 0.364 L-Isoleucine_C6H13NO2 + 0.268 L-Phenylalanine_C9H11NO2 + 0.188 L-Tyrosine_C9H11NO3 + 0.568 L-Serine_C3H7NO3 + 0.124 L-Tryptophan_C11H12N2O2 + 0.51 L-Threonine_C4H9NO3 + 0.013 L-Cysteine_C3H7NO2S + 0.068 L-Methionine_C5H11NO2S + 0.158 L-Histidine_C6H9N3O2 => Protein_C2H4NO2R(C2H2NOR)n  (cytosol) Closed in the default model.

9. RNA (mmol/g)
   0.7727 AMP_C10H14N5O7P + 0.7727 GMP_C10H14N5O8P + 1.0152 UMP_C9H13N2O9P + 0.7576 CMP_C9H14N3O8P => RNA_C10H18O13P2R2(C5H8O6PR)n  (cytosol) Closed in the default model.

10. Sterols (mmol/g)
   0.1 Zymosterol_C27H44O + 2.34 Ergosterol_C28H44O + 0.04 Episterol_C28H46O + 0.04 Fecosterol_C28H46O + 0.01 Lanosterol_C30H50O => Sterols  (cytosol) Closed in the default model.